Pathway: DNA replication - Pseudomonas putida BIRD-1
KEGG pathway ppb03030
Organism: Pseudomonas putida BIRD-1 (Prokaryotes > Bacteria > other Gammaproteobacteria > Pseudomonas)
Genes are placed on KEGG's reference pathway by orthology. The organism may not use every step.
Class: Genetic Information Processing > Replication and repair

[Genes]
  PPUBIRD1_4524: DNA polymerase III, epsilon subunit [K02342; EC 2.7.7.7]
  PPUBIRD1_0389: DNA polymerase III, epsilon subunit [K02342; EC 2.7.7.7]
  dnaQ (PPUBIRD1_1708): DnaQ [K02342; EC 2.7.7.7]
  dnaE (PPUBIRD1_4009): DnaE [K02337; EC 2.7.7.7]
  dnaX (PPUBIRD1_1587): DnaX [K02343; EC 2.7.7.7]
  holB (PPUBIRD1_3703): HolB [K02341; EC 2.7.7.7]
  holA (PPUBIRD1_4579): HolA [K02340; EC 2.7.7.7]
  holC (PPUBIRD1_1030): HolC [K02339; EC 2.7.7.7]
  dnaN (PPUBIRD1_0075): DnaN [K02338; EC 2.7.7.7]
  dnaB (PPUBIRD1_4663): DnaB [K02314; EC 5.6.2.3]
  dnaG_2 (PPUBIRD1_0426): DnaG_2 [K02316; EC 2.7.7.101]
  ssb (PPUBIRD1_0522): Ssb [K03111]
  PPUBIRD1_2786: Single-strand binding protein [K03111]
  rnhA (PPUBIRD1_1707): RnhA [K03469; EC 3.1.26.4]
  rnhB (PPUBIRD1_4010): RnhB [K03470; EC 3.1.26.4]
  polA (PPUBIRD1_0151): PolA [K02335; EC 2.7.7.7]
  ligB (PPUBIRD1_4752): LigB [K01972; EC 6.5.1.2]
  ligA (PPUBIRD1_1581): LigA [K01972; EC 6.5.1.2]
